One subsystem of Clostridium spiroforme DSM 1552 (cgj-tang/MAMBO_MCMC_run), a genome-scale metabolic model of Thomasclavelia spiroformis DSM 1552: 17 reactions and 24 genes.
The model file names no subsystems; reactions are grouped by the subsystem or pathway that their identifiers have in BiGG, VMH, KEGG or MetaCyc, so a group may be only a fragment of its pathway.

reaction | equation | compartment | EC | gene rule | PMID
enolase | D-Glycerate 2-phosphate <=> H2O + Phosphoenolpyruvate | cytosol | 4.2.1.11 | 428126.7.peg.101 or 428126.7.peg.528 | -
pyruvate kinase | ADP + H+ + Phosphoenolpyruvate => ATP + pyruvate | cytosol | 3.4.2.1 | 0000000.0.peg.1256 or 0000000.0.peg.516 | -
L-lactate dehydrogenase | (S)-lactate + NAD+ <=> H+ + NADH + pyruvate | cytosol | 1.1.1.27 | 0000000.0.peg.2104 | -
glucose-1-phosphate adenylyltransferase | ATP + D-Glucose 1-phosphate + H+ => ADP alpha-D-glucoside(2-) + Diphosphate | cytosol | 2.7.7.27 | 0000000.0.peg.1514 and 0000000.0.peg.1515 | -
hexokinase (D-glucose:ATP) | ATP + D-glucose => ADP + D-Glucose 6-phosphate + H+ | cytosol | 1.1.1.35 | 428126.7.peg.641 or 428126.7.peg.706 | -
glucose-6-phosphate isomerase | D-Glucose 6-phosphate <=> D-Fructose 6-phosphate | cytosol | 5.3.1.9 | 428126.7.peg.201 | -
beta-D-Glucose 6-phosphate ketol-isomerase | beta-D-glucose 6-phosphate <=> D-Fructose 6-phosphate | cytosol | 5.3.1.9 | 0000000.0.peg.201 | -
phosphofructokinase | ATP + D-Fructose 6-phosphate => ADP + D-Fructose 1,6-bisphosphate + H+ | cytosol | 2.7.1.11 | 428126.7.peg.2267 or 428126.7.peg.515 or 428126.7.peg.575 | -
fructose-bisphosphate aldolase | D-Fructose 1,6-bisphosphate <=> Dihydroxyacetone phosphate + Glyceraldehyde 3-phosphate | cytosol | 4.1.2.13 | 428126.7.peg.2027 | -
triose-phosphate isomerase | Dihydroxyacetone phosphate <=> Glyceraldehyde 3-phosphate | cytosol | 5.3.1.1 | 428126.7.peg.2305 | -
glyceraldehyde-3-phosphate dehydrogenase | Glyceraldehyde 3-phosphate + NAD+ + phosphate <=> 3-Phospho-D-glyceroyl phosphate + H+ + NADH | cytosol | 1.2.1.12 | 428126.7.peg.1968 | -
phosphoglycerate kinase | 3-Phospho-D-glycerate + ATP <=> 3-Phospho-D-glyceroyl phosphate + ADP | cytosol | 2.7.2.3 | 428126.7.peg.2304 | -
Pyrophosphate--fructose 6-phosphate 1-phosphotransferase, beta subunit (EC 2.7.1.90) | D-Fructose 6-phosphate + Diphosphate => D-Fructose 1,6-bisphosphate + H+ + phosphate | cytosol | - | 428126.7.peg.1553 | -
ATPD-glucose 6-phosphotransferase | ATP + beta D-glucose => ADP + beta-D-glucose 6-phosphate + H+ | cytosol | 2.7.1.1 | 0000000.0.peg.641 or 0000000.0.peg.706 | -
phosphoglucomutase | beta D-Glucose 1-phosphate <=> beta-D-glucose 6-phosphate | cytosol | 5.4.2.2 | 0000000.0.peg.722 | -
pyruvate dehydrogenase (dihydrolipoamide dehydrogenase) | dihydrolipoamide + NAD+ => H+ + lipoamide + NADH | cytosol | 1.8.1.4 | - | -
phosphoglycerate mutase | D-Glycerate 2-phosphate <=> 3-Phospho-D-glycerate | cytosol | 5.4.2.1 | 428126.7.peg.1866 or 428126.7.peg.433 | -

Genes: 428126.7.peg.101, 428126.7.peg.528, 428126.7.peg.2027, 0000000.0.peg.201, 428126.7.peg.1968, 0000000.0.peg.1514, 0000000.0.peg.1515, 428126.7.peg.641, 428126.7.peg.706, 0000000.0.peg.641, 0000000.0.peg.706, 0000000.0.peg.2104, 428126.7.peg.2267, 428126.7.peg.515, 428126.7.peg.575, 428126.7.peg.1553, 428126.7.peg.201, 428126.7.peg.2304, 428126.7.peg.1866, 428126.7.peg.433, 0000000.0.peg.722, 0000000.0.peg.1256, 0000000.0.peg.516, 428126.7.peg.2305

Subsystem: Glycolysis / Gluconeogenesis